Organism: Rattus norvegicus
Category: Metabolic

Reactions and transport
1. NADH + Dihydroxyacetone phosphate + Hydrogen Ion => NAD + Glycerol 3-phosphate; enzyme: Glycerol-3-phosphate dehydrogenase [NAD(+)], cytoplasmic (Gpd1l)
2. Isoheneicosanoyl-CoA + Glycerol 3-phosphate => Coenzyme A + LPA(i-21:0/0:0); enzyme: Glycerol-3-phosphate acyltransferase 2, mitochondrial (Gpat2)
3. Transport: LPA(i-21:0/0:0) [Mitochondrial Outer Membrane] => LPA(i-21:0/0:0) [Endoplasmic Reticulum Membrane]
4. Stearoyl-CoA + LPA(i-21:0/0:0) => Coenzyme A + PA(i-21:0/18:0); enzyme: 1-acylglycerol-3-phosphate O-acyltransferase 1
5. Water + PA(i-21:0/18:0) => DG(i-21:0/18:0/0:0) + Phosphate; enzyme: Lipin 2
6. DG(i-21:0/18:0/0:0) + Isotridecanoyl-CoA => Coenzyme A + TG(i-21:0/18:0/i-13:0); enzyme: Diacylglycerol O-acyltransferase (Dgat1)

Linked pathways
Glycolysis via Dihydroxyacetone phosphate

Proteins
Glycerol-3-phosphate dehydrogenase [NAD(+)] (Gpd1l, D3ZAP9); Glycerol-3-phosphate acyltransferase 2, mitochondrial (Gpat2, D3ZI76); 1-acylglycerol-3-phosphate O-acyltransferase 1; Lipin 2; Diacylglycerol O-acyltransferase 1 (Dgat1, Q9ERM3)

Metabolites
Coenzyme A; DG(i-21:0/18:0/0:0); Dihydroxyacetone phosphate; Glycerol 3-phosphate; Hydrogen Ion; Isoheneicosanoyl-CoA; Isotridecanoyl-CoA; LPA(i-21:0/0:0); NAD; NADH; PA(i-21:0/18:0); Phosphate; Stearoyl-CoA; TG(i-21:0/18:0/i-13:0); Water

Summary
A triglyceride (TG, triacylglycerol, TAG, or triacylglyceride) is an ester derived from glycerol and three fatty acids. Triglycerides are the main constituents of body fat in humans and other animals, as well as vegetable fat. They are also present in the blood to enable the bidirectional transference of adipose fat and blood glucose from the liver, and are a major component of human skin oils (Wikipedia). De novo biosynthesis of triglycerides is also known as the phosphatidic acid pathway, and it is mainly associated with the liver and adipose tissue. All membrane-localized enzymes are coloured dark green in the image. First, dihydroxyacetone phosphate (or glycerone phosphate) from glycolysis is used by the cytosolic enzyme glycerol-3-phosphate dehydrogenase [NAD(+)] to synthesize sn-glycerol 3-phosphate. Second, the mitochondrial outer membrane enzyme glycerol-3-phosphate acyltransferase esterifies an acyl-group to the sn-1 position of sn-glycerol 3-phosphate to form 1-acyl-sn-glycerol 3-phosphate (lysophosphatidic acid or LPA). The next three steps are localized to the endoplasmic reticulum membrane. The enzyme 1-acyl-sn-glycerol-3-phosphate acyltransferase converts LPA into phosphatidic acid (1,2-diacyl-sn-glycerol 3-phosphate) by esterifying an acyl-group to the sn-2 position of the glycerol backbone. Next, magnesium-dependent phosphatidate phosphatase catalyzes the conversion of phosphatidic acid into diacylglycerol. Last, the enzyme diacylglycerol O-acyltransferase synthesizes triacylglycerol from diacylglycerol and a fatty acyl-CoA.

Pathway: De Novo Triacylglycerol Biosynthesis TG(i-21:0/18:0/i-13:0) (SMP0107674, PW108715)